One subsystem of Roseibacterium-elongatum (paromita98/RECONSTRUCTION-OF-GENOME-SCALE-METABOLIC-MODEL), a genome-scale metabolic model of Roseicyclus elongatus: 5 reactions and 1 gene.

1. L-serine ammonia-lyase, EC 4.3.1.17, 4.2.1.13
   L-Serine => Pyruvate + NH3  (cytosol)

2. L-Serine hydro-lyase (deaminating), EC 4.3.1.17, 4.2.1.13
   L-Serine <=> H2O + Dehydroalanine  (cytosol)

3. 2-Aminoacrylate aminohydrolase, EC 4.3.1.17, 4.2.1.13
   H2O + Dehydroalanine => Pyruvate + NH3  (cytosol)

4. 5,10-Methylenetetrahydrofolate:glycine hydroxymethyltransferase, EC 2.1.2.1
   H2O + Glycine + 5-10-Methylenetetrahydrofolate <=> L-Serine + Tetrahydrofolate  (cytosol)
   Genes: NZ_CP004372_1_3521894_3523150

5. 5,10-methylenetetrahydromethanopterin:glycine hydroxymethyltransferase, EC 2.1.2.1
   L-Serine + H4MPT => H2O + Glycine + 5,10-Methylenetetrahydromethanopterin  (cytosol)
   Genes: NZ_CP004372_1_3521894_3523150 Closed in the default model.

Subsystem: glycine betaine degradation III